AGORA2 Prevotella veroralis DSM 19559, a genome-scale metabolic model of Prevotella veroralis DSM 19559: subsystems with one or two reactions
Reactions are grouped by the subsystem they have in other AGORA2 strains.

- 4-hydroxybenzoate + H+ <=> CO2 + Phenol in the cytoplasm. 4 hydroxybenzoate carboxy lyase phenol forming, encoded by g.29670.CDS.1600.
- 4-nitrophenyl phosphate(2-) + H2O => H+ + phosphate + 4-Hydroxynitrobenzene, p-Nitrophenol in the cytoplasm. 4-Nitrophenyl phosphate phosphohydrolase (EC 3.1.3.1, 3.1.3.2, 3.1.3.41), encoded by g.29670.CDS.1788.
Subsystem: Aminobenzoate degradation

- 4-Aminobutanal + H2O + NAD+ => 4-Aminobutanoate + 2 H+ + NADH in the cytoplasm. Aminobutyraldehyde Dehydrogenase (EC 1.2.1.-, 1.2.1.19, 1.2.1.3), encoded by g.29670.CDS.381.
- L-aspartate + H+ => beta-alanine + CO2 in the cytoplasm. Aspartate 1-Decarboxylase (EC 4.1.1.11, 4.1.1.15), encoded by 1122993.3.2278.peg.
Subsystem: Beta-alanine metabolism

- ATP + Butyrate <=> ADP + Butanoyl phosphate in the cytoplasm. Butyrate kinase, reversible (EC 2.7.2.7), encoded by g.29670.CDS.2339.
- Butanoyl-CoA + phosphate <=> Butanoyl phosphate + CoA in the cytoplasm. Phosphate butyryltransferase (EC 2.3.1.19), encoded by g.29670.CDS.2200.
Subsystem: Butanoate metabolism

- Coproporphyrinogen III + 2 H+ + O2 => 2 CO2 + 2 H2O + Protoporphyrinogen IX in the cytoplasm. Coproporphyrinogen Oxidase (O2 Required) (EC 1.3.3.3), encoded by g.29670.CDS.2312.
Subsystem: Heme synthesis

- Dimethylallyl diphosphate + Isopentenyl diphosphate => Geranyl diphosphate + Diphosphate in the cytoplasm. Dimethylallyltranstransferase (EC 2.5.1.1), encoded by unknown genes and (g.29670.CDS.513 or g.29670.CDS.648).
- Geranyl diphosphate + Isopentenyl diphosphate => Farnesyl diphosphate + Diphosphate in the cytoplasm. Geranyltranstransferase (EC 2.5.1.10), encoded by unknown gene and (g.29670.CDS.648 or g.29670.CDS.513) and unknown genes.
Subsystem: Cholesterol metabolism

- N-Formimidoyl-L-glutamate + H2O + H+ => Formamide + L-glutamate in the cytoplasm. formimidoylglutamase (EC 3.5.3.8), encoded by g.29670.CDS.1042.
Subsystem: Histidine metabolism

- dTTP + D-Glucose 1-phosphate + H+ => dTDP-glucose(2-) + Diphosphate in the cytoplasm. Glucose-1-Phosphate Thymidylyltransferase (EC 2.7.7.24), encoded by g.29670.CDS.2042.
- dTDP-glucose(2-) => dTDP-4-dehydro-6-deoxy-alpha-D-glucose(2-) + H2O in the cytoplasm. DTDPglucose 4, 6-Dehydratase (EC 4.2.1.46), encoded by g.29670.CDS.1939 or g.29670.CDS.1557.
Subsystem: Nucleotide sugar metabolism

- H2O + Lactulose => D-Fructose + D-Galactose in the cytoplasm. B-galactosidase (Lactulose), encoded by 1122993.3.1486_15.peg.
Subsystem: Heparan sulfate degradation

- D-Galactarate => 5-Dehydro-4-deoxy-D-glucarate + H2O in the cytoplasm. galactarate dehydratase (EC 4.2.1.42), encoded by g.29670.CDS.1557 or g.29670.CDS.1939.
Subsystem: Ascorbate and aldarate metabolism

- ATP + L-glutamate + tRNA (Glu) => AMP + L-Glutamyl-tRNA(Glu) + Diphosphate in the cytoplasm. Glutamyl-tRNA synthetase (EC 6.1.1.17), encoded by g.29670.CDS.448.
Subsystem: tRNA Charging

- ATP + D-glycerate => D-Glycerate 2-phosphate + ADP + H+ in the cytoplasm. Glycerate Kinase (EC 2.7.1.165, 2.7.1.31), encoded by g.29670.CDS.509.
- 2-phosphonatoglycolate(3-) + H2O => glycolate + phosphate in the cytoplasm. Phosphoglycolate Phosphatase (EC 3.1.3.18), encoded by g.29670.CDS.1204 or g.29670.CDS.1172 or g.29670.CDS.1966.
Subsystem: Glyoxylate and dicarboxylate metabolism

- GTP + H2O => 7,8-dihydroneopterin 3-triphosphate(4-) + Formate + H+ in the cytoplasm. GTP Cyclohydrolase I (EC 3.5.4.16), encoded by 1122993.3.1611_1.peg.
Subsystem: Tetrahydrobiopterin metabolism

- ATP + (R)-mevalonate => (R)-5-phosphonatomevalonate(3-) + ADP + H+ in the cytoplasm. Mevalonate Kinase (ATP) Cytosol, encoded by g.29670.CDS.161 or g.29670.CDS.1259.
Subsystem: Squalene and cholesterol synthesis

- 1D-myo-inositol 1-phosphate(2-) <=> D-Glucose 6-phosphate in the cytoplasm. Myo-inositol-1-phosphate isomerase (EC 5.5.1.4), encoded by g.29670.CDS.1668.
Subsystem: Inositol phosphate metabolism

- H+ + Nitrous oxide + NADH => H2O + Nitrogen + NAD+ in the cytoplasm. Nitrogen:(NAD) oxidoreductase (N2O-forming) (EC 1.7.2.4), encoded by g.29670.CDS.1298.
- Menaquinone 8 [cytoplasm] + Nitrous oxide [periplasm] => H2O [periplasm] + Menaquinol 8 [cytoplasm] + Nitrogen [periplasm]. Nitrous-oxide reductase (Menaquinol), periplasmatic, no gene assigned.
Subsystem: Nitrogen metabolism

- GT1b + H2O => N-acetylneuraminate + GD1b in the cytoplasm. Sialidase, Cytosol (Neu2), encoded by g.29670.CDS.938.
Subsystem: O-glycan degradation

- NADP+ + Protein dithiol <=> H+ + NADPH + Protein disulfide in the cytoplasm. NADPH protein-disulfide oxidoreductase, encoded by g.29670.CDS.1007.
- H2O + Peptide-L-methionine + Oxidized thioredoxin <=> Peptide-L-methionine (R)-S-oxide + Reduced thioredoxin in the cytoplasm. Peptide-methionine thioredoxin-disulfide S-oxidoreductase, encoded by g.29670.CDS.2201.
Subsystem: Others

- Hydrogen peroxide + Reduced thioredoxin => 2 H2O + Oxidized thioredoxin in the cytoplasm. hydrogen peroxide reductase (thioredoxin) (EC 1.11.1.7), encoded by g.29670.CDS.1702 or g.29670.CDS.203.
Subsystem: ROS detoxification

- 2-[(2R,5Z)-2-Carboxy-4-methylthiazol-5(2H)-ylidene]ethyl phosphate <=> 4-Methyl-5-[2-(phosphonooxy)ethyl]-1,3-thiazole-2-carboxylate in the cytoplasm. Thiazole tautomerase (TenI), encoded by 1122993.3.1800_3.peg.
Subsystem: Zeatin biosynthesis

- H+ + NADPH + Oxidized thioredoxin <=> NADP+ + Reduced thioredoxin in the cytoplasm. Thioredoxin reductase (EC 1.8.1.9), encoded by g.29670.CDS.2335.
Subsystem: Sulfur metabolism

- 2-Oxoglutarate + L-tyrosine <=> 3-(4-hydroxyphenyl)pyruvate + L-glutamate in the cytoplasm. Tyrosine Transaminase (EC 2.6.1.1, 2.6.1.5, 2.6.1.57, 2.6.1.9), encoded by 1122993.3.1552_21.peg or 1122993.3.1675_21.peg or 1122993.3.2189_21.peg.
Subsystem: Tyrosine metabolism

- ATP + D-glycerate => 3-Phospho-D-glycerate + ADP + H+ in the cytoplasm. ATP:(R)-Glycerate 3-Phosphotransferase Ec:2.7.1.31, encoded by g.29670.CDS.509.
Subsystem: Unassigned